One subsystem of 571.706 (emmamglass/ProbioticsAndWomensHealth), a genome-scale metabolic model of Klebsiella oxytoca: 19 reactions and 24 genes.
The model file names no subsystems; reactions are grouped by the subsystem or pathway that their identifiers have in BiGG, VMH, KEGG or MetaCyc, so a group may be only a fragment of its pathway.
The model names genes by KEGG entries, such as tbi:Tbis_2099. These are probably homologs, not this organism's own genes.

- NAD + (2R)-3-hydroxy-2-methylpropanoate <=> NADH + (2S)-2-methyl-3-oxopropanoate + H+ in the cytosol. 3-Hydroxy-2-methylpropanoate:NAD+ oxidoreductase (EC 1.1.1.31, 1.1.1.35), encoded by tbi:Tbis_2099 or now:GBF35_33965 or agg:C1N71_08175 or kok:KONIH1_01305 or bfn:OI25_6884 or kok:KONIH1_20865 or nen:NCHU2750_39990.
- NAD + CoA + (2S)-2-methyl-3-oxopropanoate <=> NADH + CO2 + Propionyl-CoA in the cytosol. Methylmalonate-Semialdehyde Dehydrogenase (Acylating) (EC 1.2.1.27), encoded by koe:A225_0548 or kox:KOX_09140.
- ATP + Propionyl-CoA + H2CO3 => D-methylmalonyl-CoA + ADP + Phosphate + H+ in the cytosol. Propionyl-Coa Carboxylase (EC 6.4.1.3), encoded by actn:L083_5710 or rmu:RMDY18_15360.
- 2-Methylacetoacetyl-CoA + CoA <=> Acetyl-CoA + Propionyl-CoA in the cytosol. Acetyl-Coa C-Acyltransferase (EC 2.3.1.16, 2.3.1.9), encoded by koc:AB185_15455 or kox:KOX_07830 or koc:AB185_20100.
- Methacrylyl-CoA + H2O <=> (S)-3-Hydroxyisobutyryl-CoA in the cytosol. (S)-3-Hydroxyisobutyryl-CoA hydro-lyase (EC 4.2.1.17), encoded by dex:HWD60_13890 or kok:KONIH1_01305 or kok:KONIH1_20865 or kll:BJF97_13660.
- 2-methyl-3-hydroxy-butyryl-CoA <=> Tiglyl-CoA + H2O in the cytosol. Unsaturated Acyl-Coa Hydratase (EC 4.2.1.17), encoded by dex:HWD60_13890 or kok:KONIH1_01305 or kok:KONIH1_20865 or kll:BJF97_13660.
- L-Valine + 2-Oxoglutarate <=> L-Glutamate + 3-Methyl-2-oxobutanoate in the cytosol. Valine Transaminase (EC 2.6.1.42, 2.6.1.6), encoded by kom:HR38_15035 or koc:AB185_06320.
- L-Isoleucine + 2-Oxoglutarate <=> 3MOP + L-Glutamate in the cytosol. Isoleucine Transaminase (EC 2.6.1.42), encoded by kom:HR38_15035 or koc:AB185_06320.
- L-Leucine + 2-Oxoglutarate <=> 4MOP + L-Glutamate in the cytosol. BRANCHED-CHAINAMINOTRANSFERLEU-RXN (EC 2.6.1.42, 2.6.1.6, 2.6.1.67), encoded by kom:HR38_15035 or koc:AB185_06320.
- TPP + H+ + 4MOP <=> 3-Methyl-1-hydroxybutyl-TPP + CO2 in the cytosol. 3-methyl-2-oxobutanoate dehydrogenase, 4-Methyl-2-oxopentanoate transforming (EC 1.2.4.4), encoded by sta:STHERM_c19760 or lfb:C1X05_06735.
- L-Leucine + H2O + NAD <=> 4MOP + NADH + NH3 + H+ in the cytosol. L-leucine:NAD+ oxidoreductase(deaminating) (EC 1.4.1.9), encoded by blas:BSY18_22.
- TPP + H+ + 3MOP <=> 2-Methyl-1-hydroxybutyl-TPP + CO2 in the cytosol. 3-methyl-2-oxobutanoate dehydrogenase, 3-Methyl-2-oxopentanoate transforming (EC 1.2.4.4), encoded by sta:STHERM_c19760 or lfb:C1X05_06735.
- TPP + H+ + 3-Methyl-2-oxobutanoate <=> CO2 + 2-Methyl-1-hydroxypropyl-TPP in the cytosol. 3-methyl-2-oxobutanoate dehydrogenase (EC 1.2.4.4), encoded by sta:STHERM_c19760 or lfb:C1X05_06735.
- 2-Methyl-1-hydroxypropyl-TPP + Lipoamide <=> TPP + S-(2-Methylpropionyl)-dihydrolipoamide in the cytosol. 3-methyl-2-oxobutanoate dehydrogenase, 2-Methyl-1-hydroxypropyl-ThPP transforming (EC 1.2.4.4), encoded by sta:STHERM_c19760 or lfb:C1X05_06735.
- H2O + NAD + L-Valine <=> NADH + NH3 + H+ + 3-Methyl-2-oxobutanoate in the cytosol. L-Valine:NAD+ oxidoreductase(deaminating) (EC 1.4.1.-, 1.4.1.23, 1.4.1.9), encoded by blas:BSY18_22.
- NAD + 2-methyl-3-hydroxy-butyryl-CoA <=> NADH + H+ + 2-Methylacetoacetyl-CoA in the cytosol. (2S,3S)-3-hydroxy-2-methylbutanoyl-CoA:NAD+ oxidoreductase (EC 1.1.1.178, 1.1.1.35), encoded by kok:KONIH1_01305 or kok:KONIH1_20865.
- L-methylmalonyl-CoA <=> Succinyl-CoA in the cytosol. (R)-Methylmalonyl-Coa Coa-Carbonylmutase (EC 5.4.99.2), encoded by kok:KONIH1_24875.
- Isovaleryl-CoA + FAD <=> FADH2 + Dimethylacryloyl-CoA in the cytosol. Isovaleryl-Coa Dehydrogenase (EC 1.3.8.4, 1.3.99.10, 1.3.99.3), encoded by boz:DBV39_08730 or rop:ROP_26640.
- Dimethylacryloyl-CoA + H2O <=> 3-Hydroxyisovaleryl-CoA in the cytosol. Enoyl-Coa Hydratase, 3-Hydroxyisovaleryl-Coa Forming (EC 4.2.1.17), encoded by dex:HWD60_13890 or kok:KONIH1_01305 or kok:KONIH1_20865 or kll:BJF97_13660.

Genes: tbi:Tbis_2099, now:GBF35_33965, agg:C1N71_08175, kok:KONIH1_01305, bfn:OI25_6884, kok:KONIH1_20865, nen:NCHU2750_39990, actn:L083_5710, rmu:RMDY18_15360, dex:HWD60_13890, kll:BJF97_13660, koc:AB185_15455, kox:KOX_07830, koc:AB185_20100, kom:HR38_15035, koc:AB185_06320, koe:A225_0548, kox:KOX_09140, kok:KONIH1_24875, sta:STHERM_c19760, lfb:C1X05_06735, boz:DBV39_08730, rop:ROP_26640, blas:BSY18_22

Subsystem: Valine, leucine and isoleucine degradation